Pathway: Novobiocin biosynthesis - Clostridium botulinum E3
KEGG pathway cbt00401
Organism: Clostridium botulinum E3 (Prokaryotes > Bacteria > Clostridia > Clostridium)
The steps and any description are KEGG's general ones. This genome's genes are matched to them by orthology.
Class: Metabolism > Biosynthesis of other secondary metabolites

Reactions
L-Tyrosine <=> 3-(4-Hydroxyphenyl)pyruvate. L-Tyrosine + 2-Oxoglutarate <=> 3-(4-Hydroxyphenyl)pyruvate + L-Glutamate (R00734, EC 2.6.1.1, 2.6.1.9). Catalysed by aspartate aminotransferase: aspB (CLH_0758); histidinol-phosphate aminotransferase: CLH_2629; aspartate aminotransferase: CLH_3045.
Prephenate => 3-(4-Hydroxyphenyl)pyruvate. Prephenate + NAD+ <=> 3-(4-Hydroxyphenyl)pyruvate + CO2 + NADH + H+ (R01728, EC 1.3.1.12). Catalysed by prephenate dehydrogenase: CLH_2886.
